Pentose and glucuronate interconversions in Lactobacillus delbrueckii subsp. lactis DSM 20072
Subsystem of Lactobacillus delbrueckii subsp. lactis DSM 20072 (Tjmoutinho/Lactobacillus), a genome-scale metabolic model of Lactobacillus delbrueckii subsp. lactis DSM 20072. It holds 7 reactions and 7 genes.
The model file names no subsystems; reactions are grouped by the subsystem or pathway that their identifiers have in BiGG, VMH, KEGG or MetaCyc, so a group may be only a fragment of its pathway.

reaction | equation | compartment | EC | gene rule | PMID
D-xylose aldose-ketose-isomerase | Xylose <=> D-Lyxulose | cytosol | 5.3.1.5 | 888027_._8_._peg_._970 | -
UTP:alpha-D-glucose-1-phosphate uridylyltransferase | UTP + Glucose-1-phosphate <=> PPi + UDP-glucose | cytosol | 2.7.7.9 | 888027_._8_._peg_._848 | -
rxn05122 | H2O + Digalacturonate <=> 2 D-Galacturonate | cytosol | 3.2.1.67 | 888027_._8_._peg_._213 | -
L-ribulose-5-phosphate 3-epimerase | L-ribulose-5-phosphate <=> L-Xylulose 5-phosphate | cytosol | 5.-.-.-, 5.1.3.1, 5.1.3.22 | 888027_._8_._peg_._499 | -
L-Arabitol:NADP+ 1-oxidoreductase | NADP + L-Lyxitol <=> NADPH + H+ + L-Arabinose | cytosol | 1.1.1.21 | 888027_._8_._peg_._104 | -
L-Arabinose aldose-ketose-isomerase | L-Arabinose <=> L-Ribulose | cytosol | 5.3.1.4 | 888027_._8_._peg_._42 | -
L-xylulose 1-phosphate glycolaldehyde-lyase (glycerone-phosphate-forming) | L-Xylulose 1-phosphate <=> Glycerone-phosphate + Glycolaldehyde | cytosol | 4.1.2.19 | 888027_._8_._peg_._826 | -

Genes: 888027_._8_._peg_._42, 888027_._8_._peg_._970, 888027_._8_._peg_._848, 888027_._8_._peg_._213, 888027_._8_._peg_._499, 888027_._8_._peg_._104, 888027_._8_._peg_._826